One subsystem of 1423749.3 (emmamglass/ProbioticsAndWomensHealth), a genome-scale metabolic model of Limosilactobacillus gastricus DSM 16045: 19 reactions and 21 genes.
The model file names no subsystems; reactions are grouped by the subsystem or pathway that their identifiers have in BiGG, VMH, KEGG or MetaCyc, so a group may be only a fragment of its pathway.
Gene identifiers with a prefix, such as salz:EOS98_16475, appear to be sequence matches in KEGG and can belong to other species.

reaction | equation | compartment | EC | gene rule | PMID
ATP:(R)-glycerate 2-phosphotransferase | Glycerate + ATP ⇌ 2-Phospho-D-glycerate + ADP + H+ | cytosol | 2.7.1.-, 2.7.1.165, 2.7.1.31 | salz:EOS98_16475 or caer:CSV91_07250 | -
Gluconokinase | GLCN + ATP ⇌ ADP + H+ + 6-Phospho-D-gluconate | cytosol | 2.7.1.12 | lfe:LAF_1047 | -
Phosphogluconate Dehydrogenase (Decarboxylating) | 6-Phospho-D-gluconate + NADP ⇌ D-Ribulose5-phosphate + NADPH + CO2 | cytosol | 1.1.1.351, 1.1.1.44 | lor:AYI71_09800 or snu:SPNA45_01674 | -
5-phosphoribose isomerase | ribose-5-phosphate ⇌ D-Ribulose5-phosphate | cytosol | 5.3.1.6 | lor:AYI71_10005 | -
Erythrose-4-Phosphate Epimerase | D-Ribulose5-phosphate ⇌ D-Xylulose5-phosphate | cytosol | 5.1.3.1 | lfe:LAF_1246 | -
D-Xylulose 5-Phosphate D-Glyceraldehyde-3-Phosphate-Lyase (Adding Phosphate; Acetyl-Phosphate-Forming) | D-Xylulose5-phosphate + Phosphate → H2O + Glyceraldehyde3-phosphate + Acetylphosphate | cytosol | 4.1.2.22, 4.1.2.9 | lor:AYI71_02945 | -
Transketolase | D-Xylulose5-phosphate + alpha-D-Ribose 5-phosphate ⇌ Sedoheptulose7-phosphate + Glyceraldehyde3-phosphate | cytosol | 2.2.1.1 | apv:Apar_0129 | -
D-Fructose 6-phosphate:D-glyceraldehyde-3-phosphate glycolaldehyde transferase | D-Xylulose5-phosphate + D-Erythrose4-phosphate ⇌ Glyceraldehyde3-phosphate + 6-O-phosphonato-beta-D-fructofuranose | cytosol | 2.2.1.1 | apv:Apar_0129 | -
2-Deoxy-D-Ribose-5-Phosphate Acetaldehyde-Lyase (D-Glyceraldehyde-3-Phosphate-Forming) | deoxyribose-5-phosphate ⇌ Acetaldehyde + Glyceraldehyde3-phosphate | cytosol | 4.1.2.4 | lfe:LAF_1740 | -
TRANSALDOL-RXN | Glyceraldehyde3-phosphate + Sedoheptulose7-phosphate ⇌ D-Erythrose4-phosphate + 6-O-phosphonato-beta-D-fructofuranose | cytosol | 2.2.1.2 | - | -
6-Phosphogluconolactonase | H2O + 6-phospho-D-glucono-1-5-lactone ⇌ H+ + 6-Phospho-D-gluconate | cytosol | 3.1.1.31 | lor:AYI71_06125 | -
Ribokinase | D-Ribose + ATP ⇌ ADP + H+ + ribose-5-phosphate | cytosol | 2.7.1.15 | lfe:LAF_1738 or mbj:KQ51_01759 or bprs:CK3_34640 | -
5-phosphoribose pyrophosphorylase | ribose-5-phosphate + ATP ⇌ AMP + H+ + PRPP | cytosol | 2.7.6.1 | lru:HMPREF0538_21400 or lfe:LAF_0594 | -
beta-D-Glucose:NADP+ 1-oxoreductase | NADP + beta-D-Glucose ⇌ Gluconolactone + NADPH + H+ | cytosol | 1.1.1.119, 1.1.1.47 | kgy:EHF36_02605 | -
beta-D-Glucose:NAD+ 1-oxoreductase | NAD + beta-D-Glucose ⇌ NADH + H+ + Gluconolactone | cytosol | 1.1.1.118, 1.1.1.47 | kgy:EHF36_02605 | -
6-phosphoglucose dehydrogenase | NADP + beta-D-Glucose 6-phosphate ⇌ 6-phospho-D-glucono-1-5-lactone + NADPH + H+ | cytosol | 1.1.1.49 | lre:Lreu_1765 | -
Phosphoglucomutase | Ribose 1-phosphate ⇌ alpha-D-Ribose 5-phosphate | cytosol | 5.4.2.2, 5.4.2.7 | lfe:LAF_0350 or lre:Lreu_0112 or scou:SCORR_v1c07590 | -
2-Deoxy-D-ribose 1-phosphate 1,5-phosphomutase | deoxyribose-1-phosphate ⇌ deoxyribose-5-phosphate | cytosol | 5.4.2.7 | lre:Lreu_0112 | -
Deoxyribokinase | deoxyribose-5-phosphate + ADP + H+ ⇌ Thyminose + ATP | cytosol | 2.7.1.15 | lfe:LAF_1738 or mbj:KQ51_01759 or bprs:CK3_34640 | -

Subsystem: Pentose phosphate pathway